KBase model GCF_000062885.1: Tyrosine metabolism
Organism: Saccharopolyspora erythraea NRRL 2338
5 reactions and 7 genes.
The model file names no subsystems; reactions are grouped by the subsystem or pathway that their identifiers have in BiGG, VMH, KEGG or MetaCyc, so a group may be only a fragment of its pathway.

1. rxn01203 (rxn01203_c0), EC 4.1.2.-
   2,4-Dihydroxyhept-2-enedioate => Pyruvate + 4-Oxobutanoate  (cytosol)
   Genes: SACE_RS22090

2. 5-Carboxymethyl-2-hydroxymuconate delta2,delta4-2-oxo,delta3-isomerase (rxn03040_c0), EC 5.3.3.10
   5-Carboxymethyl-2-hydroxymuconate <=> 5-Carboxy-2-oxohept-3-enedioate  (cytosol)
   Genes: SACE_RS29520

3. 5-Oxopent-3-ene-1,2,5-tricarboxylate carboxy-lyase (rxn03041_c0), EC 4.1.1.68
   H+ + 5-Carboxy-2-oxohept-3-enedioate => CO2 + 2-Hydroxyhepta-2,4-dienedioate  (cytosol)
   Genes: SACE_RS06010 and SACE_RS19095

4. rxn02885 (rxn02885_c0), EC 5.3.2.M1, 5.3.3.-
   2-Hydroxyhepta-2,4-dienedioate => 2-Oxohept-3-enedioate  (cytosol)
   Genes: SACE_RS06010 and SACE_RS19095 and SACE_RS12780

5. L-tyrosine carboxy-lyase (tyramine-forming) (rxn00529_c0), EC 4.1.1.25, 4.1.1.28
   H+ + L-Tyrosine => CO2 + Tyramine  (cytosol)
   Genes: SACE_RS18555 and SACE_RS14010

Genes: SACE_RS06010, SACE_RS19095, SACE_RS12780, SACE_RS22090, SACE_RS29520, SACE_RS18555, SACE_RS14010